Phosphotransferase system (PTS) - Pseudoalteromonas sp. R3
KEGG pathway psrr02060
Organism: Pseudoalteromonas sp. R3 (Prokaryotes > Bacteria > other Gammaproteobacteria > Pseudoalteromonas)
Genes are placed on KEGG's reference pathway by orthology. The organism may not use every step.
Class: Environmental Information Processing > Membrane transport

The phosphoenolpyruvate (PEP)-dependent phosphotransferase system (PTS) is a major mechanism used by bacteria for uptake of carbohydrates, particularly hexoses, hexitols, and disaccharides, where the source of energy is from PEP. The PTS consists of two general components, enzyme I (EI) and histidine phosphocarrier protein (HPr), and of membrane-bound sugar specific permeases (enzymes II). Each enzyme II (EII) complex consists of one or two hydrophobic integral membrane domains (domains C and D) and two hydrophilic domains (domains A and B). EII complexes may exist as distinct proteins or as a single multidomain protein. The PTS catalyzes the uptake of carbohydrates and their conversion into their respective phosphoesters during transport. There are four successive phosphoryl transfers in the PTS. Initial autophosphorylation of EI, using PEP as a substrate, is followed by transfer of the phosphoryl group from EI to HPr. EIIA catalyzes the self-phosphoryl transfer from HPr after which the phosphoryl group is transferred to histidine or cysteine residues of EIIB. The sugar is transported through the membrane-bound EIIC and is phosphorylated by the appropriate sugar-specific EIIB.

Interactions and regulation (reference wiring, genes placed by orthology)
- D-Glucose is linked to ELR70_16525 [crr] (relation type not given).
- ELR70_16525 [crr] is linked to D-Glucose 6-phosphate (relation type not given).
- Maltose/D-Glucose is linked to ELR70_16525 [crr] (relation type not given).
- ELR70_16525 [crr] is linked to Maltose 6'-phosphate/D-Glucose 6-phosphate (relation type not given).
- ptsP activates ELR70_06835 [ptsO] by phosphorylation.
- ELR70_06835 [ptsO] activates ELR70_06845 [ptsN] by phosphorylation.
- Arbutin/Salicin/Cellobiose is linked to ELR70_16525 [crr] (relation type not given).
- ELR70_16525 [crr] is linked to Arbutin 6-phosphate/Salicin 6-phosphate/6-Phospho-beta-D-glucosyl-(1,4)-D-glucose (relation type not given).
- Nitrogen is linked to ELR70_06845 [ptsN] (relation type not given).
- alpha,alpha-Trehalose is linked to ELR70_16525 [crr] (relation type not given).
- ELR70_16525 [crr] is linked to alpha,alpha'-Trehalose 6-phosphate (relation type not given).
- N-Acetylmuramate is linked to ELR70_16525 [crr] (relation type not given).
- ELR70_16525 [crr] is linked to N-Acetylmuramic acid 6-phosphate (relation type not given).

Genes
- ELR70_16525: PTS sugar transporter [K02777; EC 2.7.1.-]
- ptsP (ELR70_09685): (GenBank) phosphoenolpyruvate--protein phosphotransferase [K08484; EC 2.7.3.9]
- ELR70_06835: HPr family phosphocarrier protein [K08485]
- ELR70_06845: PTS cellobiose transporter subunit IIA [K02806; EC 2.7.1.-]
